One subsystem of iFF708 (Sophlechim/Modelagem-in-silico-de-plataformas-microbianas-em-escala-gen-mica), a genome-scale metabolic model of Saccharomyces cerevisiae S288C: 7 reactions and 6 genes.

reaction | equation | compartment | EC | gene rule | PMID
Hypothetical enzyme | 0.27 hexadecanoyl-[acp]_C16H31OSR + 0.017 decanoyl-[acp]_C10H19OSR + 0.1 myristoyl-[acp]_C14H27OSR + 0.169 palmitoyl-[acp]_C16H31OSR + 0.055 stearoyl-[acp]_C18H35OSR + 0.235 oleoyl-[acp]_C18H33OSR + diglycerides_C5H6O5R2 + 0.093 alpha-linolenoyl-[acp]_C18H29OSR + 0.062 dodecanoyl-[acp]_C12H23OSR => triglycerides_C6H5O6R3 + acyl-carrier protein_HSR | cytosol | - | - | -
Glycerol kinase | glycerol_C3H8O3 + ATP_C10H16N5O13P3 => sn-glycerol 3-phosphate_C3H9O6P + ADP_C10H15N5O10P2 | cytosol | 2.7.1.30 | GUT1 | -
Glycerol-3-phosphate dehydrogenase, mitochondrial | FAD_C27H33N9O15P2 [mitochondrion] + sn-glycerol 3-phosphate_C3H9O6P [cytosol] => glycerone phosphate_C3H7O6P [cytosol] + FADH2_C27H35N9O15P2 [mitochondrion] | several | 1.1.99.5 | GUT2 | -
Glycerol-3-phosphate dehydrogenase [NAD+] 1 | glycerone phosphate_C3H7O6P + NADH_C21H29N7O14P2 => sn-glycerol 3-phosphate_C3H9O6P + NAD(+)_C21H27N7O14P2 | cytosol | 1.1.1.8 | GPD1 | -
Glycerol-3-phosphate dehydrogenase [NAD+] 2, mitochondrial | glycerone phosphate_C3H7O6P + NADH_C21H29N7O14P2 => sn-glycerol 3-phosphate_C3H9O6P + NAD(+)_C21H27N7O14P2 | cytosol | 1.1.1.8 | GPD2 | -
Dihydroxyacetone kinase 1 | glycerone_C3H6O3 + ATP_C10H16N5O13P3 => glycerone phosphate_C3H7O6P + ADP_C10H15N5O10P2 | cytosol | 2.7.1.29 | DAK1 | -
Dihydroxyacetone kinase 2 | glycerone_C3H6O3 + ATP_C10H16N5O13P3 => glycerone phosphate_C3H7O6P + ADP_C10H15N5O10P2 | cytosol | 2.7.1.29 | DAK2 | -

Subsystem: Glycerol metabolism (glycerolipid metabolism)